AGORA2 Escherichia coli SE15: Lipopolysaccharide biosynthesis
Organism: Escherichia coli SE15
30 reactions and 24 genes.

1. 3-deoxy-D-manno-octulosonic-acid 8-phosphate synthease, reversible (KDOPSr), EC 2.5.1.55
   D-Arabinose 5-phosphate + H2O + Phosphoenolpyruvate ⇌ 3-Deoxy-D-manno-octulosonate 8-phosphate + phosphate  (cytosol)
   Genes: ECSF_RS06325

2. 3-deoxy-manno-octulosonate-8-phosphatase (KDOPP), EC 3.1.3.45
   H2O + 3-Deoxy-D-manno-octulosonate 8-phosphate → 3-Deoxy-D-manno-2-octulosonate + phosphate  (cytosol)
   Genes: ECSF_RS16150

3. 3-deoxy-manno-octulosonate cytidylyltransferase (KDOCT2), EC 2.7.7.38
   CTP + 3-Deoxy-D-manno-2-octulosonate → CMP-3-deoxy-D-manno-octulosonate + Diphosphate  (cytosol)
   Genes: ECSF_RS14810 or ECSF_RS04460

4. 3-deoxy-D-manno-octulosonic acid transferase (CDOSKT), EC 2.4.99.13
   CMP-3-deoxy-D-manno-octulosonate + KDO-lipid IV(A) ⇌ CMP + H+ + KDO(2)-lipid IV(A)  (cytosol)

5. Endotoxin Synthesis (lauroyl transferase) (EDTXS1), EC 2.3.1.-
   Dodecanoyl-ACP (n-C12:0ACP) + KDO(2)-lipid IV(A) → acyl carrier protein + KDO(2)-lipid IV(A) with laurate  (cytosol)
   Genes: ECSF_RS05080 or ECSF_RS09100 or ECSF_RS11995

6. Endotoxin Synthesis (myristoyl transferase) (EDTXS2), EC 2.3.1.-
   KDO(2)-lipid IV(A) with laurate + Myristoyl-ACP (n-C14:0ACP) → acyl carrier protein + KDO(2)-lipid (A)  (cytosol)

7. heptosyltransferase I (LPS core synthesis) (HEPT1), EC 2.4.1.-
   ADP-L-glycero-D-manno-heptose + KDO(2)-lipid (A) → ADP + H+ + heptosyl-kdo2-lipidA  (cytosol)
   Genes: ECSF_RS18370

8. heptosyltransferase II (LPS core synthesis) (HEPT2), EC 2.4.1.-
   ADP-L-glycero-D-manno-heptose + heptosyl-kdo2-lipidA → ADP + H+ + heptosyl-heptosyl-kdo2-lipidA  (cytosol)
   Genes: ECSF_RS18365

9. LPS heptose kinase I (LPS core synthesis) (HEPK1), EC 2.7.1.166
   ATP + heptosyl-heptosyl-kdo2-lipidA → ADP + H+ + phospho-heptosyl-heptosyl-kdo2-lipidA  (cytosol)
   Genes: ECSF_RS18415

10. heptosyltransferase III (LPS core synthesis) (HEPT3), EC 2.4.1.-
   ADP-L-glycero-D-manno-heptose + phospho-heptosyl-heptosyl-kdo2-lipidA → ADP + H+ + heptosyl-phospho-heptosyl-heptosyl-kdo2-lipidA  (cytosol)
   Genes: ECSF_RS18425

11. LPS heptose kinase II (LPS core synthesis) (HEPK2), EC 2.7.1.167
   ATP + heptosyl-phospho-heptosyl-heptosyl-kdo2-lipidA → ADP + H+ + phospho-heptosyl-phospho-heptosyl-heptosyl-kdo2-lipidA  (cytosol)
   Genes: ECSF_RS18390

12. 3-deoxy-D-manno-octulosonic acid transferase III (LPS core biosynthesis) (MOAT3C), EC 2.4.99.12
   CMP-3-deoxy-D-manno-octulosonate + phospho-heptosyl-phospho-heptosyl-heptosyl-kdo2-lipidA → CMP + H+ + kdo-phospho-heptosyl-phospho-heptosyl-heptosyl-kdo2-lipidA  (cytosol)
   Genes: ECSF_RS18385

13. rhamnosyltransferase I (LPS core biosynthesis) (RHAT1), EC 2.4.1.-
   dTDP-L-rhamnose + kdo-phospho-heptosyl-phospho-heptosyl-heptosyl-kdo2-lipidA → dTDP + H+ + inner core oligosaccharide lipid A (E coli)  (cytosol)

14. glucosyltransferase I (LPS core synthesis) (GLCTR1), EC 2.4.1.-
   inner core oligosaccharide lipid A (E coli) + UDPglucose → glucosyl-inner core oligosaccharide lipid A + H+ + UDP  (cytosol)
   Genes: ECSF_RS18420

15. galactosyltransferase I (LPS core synthesis) (GALT1), EC 2.4.1.-
   glucosyl-inner core oligosaccharide lipid A + UDPglucose → galactosyl-glucosyl-inner core oligosaccharide lipid A + H+ + UDP  (cytosol)
   Genes: ECSF_RS18405

16. glucosyltransferase II (LPS core synthesis) (GLCTR2), EC 2.4.1.-
   galactosyl-glucosyl-inner core oligosaccharide lipid A + UDPglucose → glucosyl-galactosyl-glucosyl-inner core oligosaccharide lipid A + H+ + UDP  (cytosol)

17. glucosyltransferase III (LPS core synthesis) (GLCTR3), EC 2.4.1.-
   glucosyl-galactosyl-glucosyl-inner core oligosaccharide lipid A + UDPglucose → glucosyl-glucosyl-galactosyl-glucosyl-inner core oligosaccharide lipid A + H+ + UDP  (cytosol)

18. heptosyltransferase IV (LPS core synthesis) (HEPT4), EC 2.4.1.56
   ADP-L-glycero-D-manno-heptose + glucosyl-glucosyl-galactosyl-glucosyl-inner core oligosaccharide lipid A → ADP + core oligosaccharide lipid A + H+  (cytosol)
   Genes: ECSF_RS18380

19. 3-deoxy-D-manno-octulosonic acid transferase (MOAT), EC 2.4.99.12
   CMP-3-deoxy-D-manno-octulosonate + 2,3,23-Tetrakis(beta-hydroxymyristoyl)-D-glucosaminyl-1,6-beta-D-glucosamine 1,4-bisphosphate → CMP + H+ + KDO-lipid IV(A)  (cytosol)

20. sedoheptulose 7-phosphate isomerase (reversible) (S7PIr), EC 5.3.1.-
   Sedoheptulose 7-phosphate ⇌ D-Glycero-D-manno-heptose 7-phosphate  (cytosol)

21. D-glycero-D-manno-heptose 7-phosphate kinase (GMHEPK), EC 2.7.1.167, 2.7.7.70
   ATP + D-Glycero-D-manno-heptose 7-phosphate → ADP + D-Glycero-D-manno-heptose 1,7-bisphosphate + H+  (cytosol)

22. D-glycero-D-manno-heptose 1,7-bisphosphate phosphatase (GMHEPPA), EC 3.1.3.82, 3.1.3.83
   D-Glycero-D-manno-heptose 1,7-bisphosphate + H2O → D-Glycero-D-manno-heptose 1-phosphate + phosphate  (cytosol)
   Genes: ECSF_RS01110

23. D-glycero-D-manno-hepose 1-phosphate adenyltransferase (GMHEPAT), EC 2.7.1.167, 2.7.7.70
   ATP + D-Glycero-D-manno-heptose 1-phosphate + H+ → ADP-D-glycero-D-manno-heptose + Diphosphate  (cytosol)

24. ADP-D-glycero-D-manno-heptose epimerase (AGMHE), EC 5.1.3.20
   ADP-D-glycero-D-manno-heptose → ADP-L-glycero-D-manno-heptose  (cytosol)
   Genes: ECSF_RS18360

25. dTDP-4-dehydrorhamnose reductase, reversible (TDPDRRr), EC 1.1.1.133
   dTDP-4-dehydro-6-deoxy-L-mannose(2-) + H+ + NADPH ⇌ dTDP-L-rhamnose + NADP+  (cytosol)
   Genes: ECSF_RS10325

26. UDP-3-O-acetylglucosamine deacetylase (UHGADA), EC 3.5.1.108
   H2O + UDP-3-O-(3-hydroxytetradecanoyl)-N-acetylglucosamine → Acetate + UDP-3-O-(3-hydroxytetradecanoyl)-D-glucosamine  (cytosol)
   Genes: ECSF_RS00530

27. UDP-3-O-(3-hydroxymyristoyl)glucosamine acyltransferase (U23GAAT), EC 2.3.1.191
   (R)-3-Hydroxytetradecanoyl-[acyl-carrier protein] + UDP-3-O-(3-hydroxytetradecanoyl)-D-glucosamine → acyl carrier protein + H+ + UDP-2,3-bis(3-hydroxytetradecanoyl)glucosamine  (cytosol)
   Genes: ECSF_RS00995

28. Lipid A disaccaride synthase (LPADSS), EC 2.4.1.182
   2,3-Bis(3-hydroxytetradecanoyl)-beta-D-glucosaminyl 1-phosphate + UDP-2,3-bis(3-hydroxytetradecanoyl)glucosamine → H+ + Lipid A Disaccharide + UDP  (cytosol)
   Genes: ECSF_RS01010

29. Tetraacyldisaccharide 4kinase (TDSK), EC 2.7.1.130
   ATP + Lipid A Disaccharide → ADP + H+ + 2,3,23-Tetrakis(beta-hydroxymyristoyl)-D-glucosaminyl-1,6-beta-D-glucosamine 1,4-bisphosphate  (cytosol)
   Genes: ECSF_RS04445

30. UDP-sugar hydrolase (USHD), EC 3.6.1.45
   H2O + UDP-2,3-bis(3-hydroxytetradecanoyl)glucosamine → 2 H+ + 2,3-Bis(3-hydroxytetradecanoyl)-beta-D-glucosaminyl 1-phosphate + UMP  (cytosol)
   Genes: ECSF_RS02520